Cysteine Metabolism in an organism or community that the file does not name
Subsystem of 148 (SBRG/bigg_models), a genome-scale metabolic model of an organism or community that the file does not name. It holds 14 reactions and 25 genes.

1. Alanyl aminopeptidase (cys-gly) (AMPTASECG), EC 3.4.11.1, 3.4.11.2, 3.4.11.23
   Cys-Gly + H2O → L-Cysteine + Glycine  (cytosol)
   Genes: EcSMS35_0291 or EcSMS35_2187 or EcSMS35_4740 or EcSMS35_2675

2. Cysteine Desulfhydrase (CYSDS), EC 4.4.1.1, 4.4.1.28, 4.4.1.8
   H2O + L-Cysteine → Hydrogen sulfide + Ammonium + Pyruvate  (cytosol)
   Genes: EcSMS35_4075 or EcSMS35_3292

3. Cysteine synthase (CYSS), EC 2.5.1.47, 2.5.1.65
   Hydrogen sulfide + O-Acetyl-L-serine → H+ + L-Cysteine + Acetate  (cytosol)
   Genes: EcSMS35_2569 or EcSMS35_2576

4. D-cysteine desulfhydrase (CYSDDS), EC 4.4.1.15
   D-Cysteine + H2O → Hydrogen sulfide + Pyruvate + Ammonium  (cytosol)
   Genes: EcSMS35_1263

5. L-cysteine sulfinic acid desulfurase (CYSSADS), EC 4.1.1.12, 4.4.1.1
   3-Sulfino-L-alanine + 2 H+ → sulfur dioxide + L-Alanine  (cytosol)
   Genes: EcSMS35_2951

6. 3-mercaptopyruvate sulfurtransferase (MCPST), EC 2.8.1.2
   Hydrogen cyanide + Mercaptopyruvate → Pyruvate + H+ + Thiocyanate  (cytosol)
   Genes: EcSMS35_2673

7. Sulfate adenyltransferase (SADT2), EC 2.7.7.4
   ATP + GTP + Sulfate + H2O → Phosphate + Diphosphate + GDP + Adenosine 5'-phosphosulfate  (cytosol)
   Genes: EcSMS35_2877 and EcSMS35_2878

8. Adenylyl-sulfate kinase (ADSK), EC 2.7.1.25
   ATP + Adenosine 5'-phosphosulfate → 3'-Phosphoadenylyl sulfate + H+ + ADP  (cytosol)
   Genes: EcSMS35_2876

9. Phosphoadenylyl-sulfate reductase (thioredoxin) (PAPSR), EC 1.8.4.8
   3'-Phosphoadenylyl sulfate + Reduced thioredoxin → Sulfite + 2 H+ + Oxidized thioredoxin + Adenosine 3',5'-bisphosphate  (cytosol)
   Genes: (EcSMS35_2890 and EcSMS35_2735) or (EcSMS35_2890 and EcSMS35_4145)

10. 3',5'-bisphosphate nucleotidase (BPNT), EC 3.1.3.7, 3.1.3.97
   H2O + Adenosine 3',5'-bisphosphate → Phosphate + AMP  (cytosol)
   Genes: EcSMS35_4694

11. SULRi
   Sulfite + 3 NADPH + 5 H+ → 3 NADP+ + Hydrogen sulfide + 3 H2O  (cytosol)
   Genes: EcSMS35_2891 and EcSMS35_2892

12. Phosphoadenylyl-sulfate reductase (glutaredoxin) (PAPSR2), EC 1.8.4.8
   glutaredoxin (reduced) + 3'-Phosphoadenylyl sulfate → Sulfite + glutaredoxin (oxidized) + 2 H+ + Adenosine 3',5'-bisphosphate  (cytosol)
   Genes: (EcSMS35_2890 and EcSMS35_0876) or (EcSMS35_2890 and EcSMS35_2065) or (EcSMS35_2890 and EcSMS35_1544) or (EcSMS35_2890 and EcSMS35_3947)

13. Serine O-acetyltransferase (SERAT), EC 2.3.1.30
   Acetyl-CoA + L-Serine ⇌ CoA + O-Acetyl-L-serine  (cytosol)
   Genes: EcSMS35_3944

14. S-sulfo-L-cysteine sulfite lyase (SCYSSL)
   S-Sulfo-L-cysteine + 2 Reduced glutathione → Oxidized glutathione + Sulfite + H+ + L-Cysteine  (cytosol)